One subsystem of Aquificota (hariszaf/metabolic_toy_model), a genome-scale metabolic model of an organism or community that the file does not name: 3 reactions and 3 genes.
The model file names no subsystems; reactions are grouped by the subsystem or pathway that their identifiers have in BiGG, VMH, KEGG or MetaCyc, so a group may be only a fragment of its pathway.

- NAD + D-Lactate <=> NADH + Pyruvate + H+ in the cytosol. (R)-Lactate:NAD+ oxidoreductase (EC 1.1.1.28), encoded by AAC06898.
- H2O + ATP + Pyruvate => Phosphate + AMP + Phosphoenolpyruvate + 3 H+ in the cytosol. ATP:pyruvate,water phosphotransferase (EC 2.7.9.2), encoded by AAC07865.
- H2O + Acetylphosphate => Phosphate + Acetate + H+ in the cytosol. Acetyl phosphate phosphohydrolase (EC 3.6.1.7), encoded by AAC06863.

Genes: AAC07865, AAC06898, AAC06863

Subsystem: Pyruvate metabolism